One subsystem of Path2Models BMID000000142658, a genome-scale metabolic model of Rhodanobacter sp. 2APBS1: 2 reactions and 1 gene.
The model assigns no subsystems; reactions are grouped by the KEGG pathway of their KEGG reaction, so a group may be only a fragment of its pathway. Arrows are two-way because the pipeline did not curate directions.

1. (S)-3-hydroxyacyl-CoA:NAD+ oxidoreductase, EC 1.1.1.157, 1.1.1.35
   H(+) + NADH(2-) + 3-oxoadipyl-CoA(5-) <-> 3-hydroxyadipyl-CoA + NAD(+)  (intracellular)
   Genes: R2APBS1_2243

2. (3S)-3-hydroxyacyl-CoA hydro-lyase, EC 4.2.1.17
   H2O + 2,3-didehydroadipoyl-CoA <-> 3-hydroxyadipyl-CoA  (intracellular)
   Genes: R2APBS1_2243

Subsystem: Caprolactam degradation